Cell Envelope Biosynthesis in an organism or community that the file does not name
Subsystem of SRR9221937.asm1 (Gibbons-Lab/2021_microbiome_course_data), a genome-scale metabolic model of an organism or community that the file does not name. It holds 32 reactions and 34 genes.
The model file names no subsystems; reactions are grouped by the subsystem or pathway that their identifiers have in BiGG, VMH, KEGG or MetaCyc, so a group may be only a fragment of its pathway.

1. 3-hydroxyacyl-[acyl-carrier-protein] dehydratase (n-C8:0) (3HAD80), EC 2.3.1.-, 2.3.1.85, 2.3.1.86, 4.2.1.58, 4.2.1.59, 4.2.1.61
   (R)-3-Hydroxyoctanoyl-[acyl-carrier protein] → H2O + Trans-Oct-2-enoyl-[acyl-carrier protein]  (cytosol)
   Genes: k141_213_18
   KEGG R04537; MetaNetX MNXR94888

2. Enoyl-[acyl-carrier-protein] reductase (NADH) (n-C8:0) (EAR80x), EC 2.3.1.-
   H+ + NADH + Trans-Oct-2-enoyl-[acyl-carrier protein] → NAD+ + Octanoyl-ACP (n-C8:0ACP)  (cytosol)
   Genes: k141_213_14
   MetaNetX MNXR97867

3. Fatty-acyl-ACP hydrolase (FA80ACPHi), EC 3.1.2.21
   H2O + Octanoyl-ACP (n-C8:0ACP) → Acyl carrier protein + H+ + Octanoate (n-C8:0)  (cytosol)
   Genes: k141_242_4
   MetaNetX MNXR99125

4. Acyl-[acyl-carrier-protein] synthetase  (n-C16:1) (AACPS4)
   Acyl carrier protein + ATP + Hexadecenoate (n-C16:1) → AMP + Cis-hexadec-9-enoyl-[acyl-carrier protein] (n-C16:1) + Diphosphate  (cytosol)
   Genes: k141_202_1 or k141_248_13
   MetaNetX MNXR95143

5. Acyl-[acyl-carrier-protein] synthetase  (n-C12:0) (AACPS7), EC 6.2.1.
   Acyl carrier protein + ATP + Dodecanoate (n-C12:0) → AMP + Dodecanoyl-ACP (n-C12:0ACP) + Diphosphate  (cytosol)
   Genes: k141_202_1 or k141_248_13
   MetaNetX MNXR95146

6. Acyl-[acyl-carrier-protein] synthetase  (n-C8:0) (AACPS9), EC 6.2.1.
   Acyl carrier protein + ATP + Octanoate (n-C8:0) → AMP + Octanoyl-ACP (n-C8:0ACP) + Diphosphate  (cytosol)
   Genes: k141_202_1 or k141_248_13
   MetaNetX MNXR95148

7. D-alanine-D-alanine ligase (reversible) (ALAALAr), EC 6.3.2.4
   2 D-Alanine + ATP ⇌ ADP + D-Alanyl-D-alanine + H+ + Phosphate  (cytosol)
   Genes: k141_118_35 or k141_26_16
   Rhea 11224, 11225; KEGG R01150; MetaNetX MNXR95678

8. UDP-N-acetylmuramoyl-L-alanyl-D-glutamyl-meso-2,6-diaminopimeloyl-D-alanyl-D-alanine synthetase (UGMDDS), EC 6.3.2.10
   D-Alanyl-D-alanine + ATP + UDP-N-acetylmuramoyl-L-alanyl-D-gamma-glutamyl-meso-2,6-diaminopimelate → ADP + H+ + Phosphate + UDP-N-acetylmuramoyl-L-alanyl-D-glutamyl-meso-2,6-diaminopimeloyl-D-alanyl-D-alanine  (cytosol)
   Genes: k141_118_34
   MetaNetX MNXR105094

9. Phospho-N-acetylmuramoyl-pentapeptide-transferase (meso-2,6-diaminopimelate) (PAPPT3), EC 2.7.8.13
   Undecaprenyl phosphate + UDP-N-acetylmuramoyl-L-alanyl-D-glutamyl-meso-2,6-diaminopimeloyl-D-alanyl-D-alanine → Undecaprenyl-diphospho-N-acetylmuramoyl-L-alanyl-D-glutamyl-meso-2,6-diaminopimeloyl-D-alanyl-D-alanine + UMP  (cytosol)
   Genes: k141_272_65
   MetaNetX MNXR102373

10. UDP-N-acetylglucosamine-N-acetylmuramyl-(pentapeptide)pyrophosphoryl-undecaprenol N-acetylglucosamine transferase (UAGPT3), EC 2.4.1.227
   UDP-N-acetyl-D-glucosamine + Undecaprenyl-diphospho-N-acetylmuramoyl-L-alanyl-D-glutamyl-meso-2,6-diaminopimeloyl-D-alanyl-D-alanine → H+ + Undecaprenyl-diphospho-N-acetylmuramoyl-(N-acetylglucosamine)-L-ala-D-glu-meso-2,6-diaminopimeloyl-D-ala-D-ala + UDP  (cytosol)
   Genes: k141_119_10 or k141_272_67
   Rhea 31227, 31228; KEGG R05032, R06174; MetaNetX MNXR139325

11. Ethanolamine ammonia-lyase (ETHAAL), EC 4.3.1.7
   Ethanolamine → Acetaldehyde + Ammonium  (cytosol)
   Genes: (k141_135_10 and k141_232_54) or (k141_159_18 and k141_159_19) or (k141_159_18 and k141_232_54) or (k141_232_53 and k141_232_54)
   Rhea 15313, 15314; KEGG R00749; MetaNetX MNXR97968

12. Fatty-acid-CoA ligase (dodecanoate transport via vectoral Co-A coupling) (FACOAL120t2pp)
   ATP [cytosol] + CoA [cytosol] + Dodecanoate (n-C12:0) [periplasm] + H+ [periplasm] → AMP [cytosol] + Dodecanoyl-CoA (n-C12:0CoA) [cytosol] + H+ [cytosol] + Diphosphate [cytosol]
   Genes: k141_202_1
   MetaNetX MNXR99144

13. Fatty-acid-CoA ligase (tetradecanoate transport via vectoral Co-A coupling) (FACOAL140t2pp)
   ATP [cytosol] + CoA [cytosol] + H+ [periplasm] + Tetradecanoate (n-C14:0) [periplasm] → AMP [cytosol] + H+ [cytosol] + Diphosphate [cytosol] + Tetradecanoyl-CoA (n-C14:0CoA) [cytosol]
   Genes: k141_202_1
   MetaNetX MNXR99147

14. Fatty-acid-CoA ligase (tetradecenoate transport via vectoral Co-A coupling) (FACOAL141t2pp)
   ATP [cytosol] + CoA [cytosol] + H+ [periplasm] + Tetradecenoate (n-C14:1) [periplasm] → AMP [cytosol] + H+ [cytosol] + Diphosphate [cytosol] + Tetradecenoyl-CoA (n-C14:1CoA) [cytosol]
   Genes: k141_202_1
   MetaNetX MNXR99149

15. Fatty-acid-CoA ligase (hexadecanoate transport via vectoral Co-A coupling) (FACOAL160t2pp)
   ATP [cytosol] + CoA [cytosol] + H+ [periplasm] + Hexadecanoate (n-C16:0) [periplasm] → AMP [cytosol] + H+ [cytosol] + Palmitoyl-CoA (n-C16:0CoA) [cytosol] + Diphosphate [cytosol]
   Genes: k141_202_1
   Rhea 51716, 51717; MetaNetX MNXR99155

16. Fatty-acid-CoA ligase (hexadecenoate transport via vectoral Co-A coupling) (FACOAL161t2pp)
   ATP [cytosol] + CoA [cytosol] + H+ [periplasm] + Hexadecenoate (n-C16:1) [periplasm] → AMP [cytosol] + H+ [cytosol] + Hexadecenoyl-CoA (n-C16:1CoA) [cytosol] + Diphosphate [cytosol]
   Genes: k141_202_1
   MetaNetX MNXR99158

17. Fatty-acid-CoA ligase (octadecanoate transport via vectoral Co-A coupling) (FACOAL180t2pp)
   ATP [cytosol] + CoA [cytosol] + H+ [periplasm] + Octadecanoate (n-C18:0) [periplasm] → AMP [cytosol] + H+ [cytosol] + Diphosphate [cytosol] + Stearoyl-CoA (n-C18:0CoA) [cytosol]
   Genes: k141_202_1
   Rhea 51720, 51721; MetaNetX MNXR99167

18. Fatty-acid-CoA ligase (octadecenoate transport via vectoral Co-A coupling) (FACOAL181t2pp)
   ATP [cytosol] + CoA [cytosol] + H+ [periplasm] + Octadecenoate (n-C18:1) [periplasm] → AMP [cytosol] + H+ [cytosol] + Octadecenoyl-CoA (n-C18:1CoA) [cytosol] + Diphosphate [cytosol]
   Genes: k141_202_1
   MetaNetX MNXR99173

19. Fatty-acid-CoA ligase (hexanoate transport via vectoral Co-A coupling) (FACOAL60t2pp)
   ATP [cytosol] + CoA [cytosol] + H+ [periplasm] + Hexanoate (n-C6:0) [periplasm] → AMP [cytosol] + H+ [cytosol] + Hexanoyl-CoA (n-C6:0CoA) [cytosol] + Diphosphate [cytosol]
   Genes: k141_202_1
   MetaNetX MNXR99204

20. Glucosamine-1-phosphate N-acetyltransferase (G1PACT), EC 2.3.1.157, 2.3.1.4
   Acetyl-CoA + D-Glucosamine 1-phosphate → N-Acetyl-D-glucosamine 1-phosphate + CoA + H+  (cytosol)
   Genes: k141_167_12 or k141_210_8 or k141_46_32
   MetaNetX MNXR99841

21. UDP-N-acetylglucosamine diphosphorylase (UAGDP), EC 2.7.7.23
   N-Acetyl-D-glucosamine 1-phosphate + H+ + UTP → Diphosphate + UDP-N-acetyl-D-glucosamine  (cytosol)
   Genes: k141_167_12 or k141_210_8 or k141_46_32
   MetaNetX MNXR105033

22. UDP-N-acetylglucosamine 1-carboxyvinyltransferase (UAGCVT), EC 2.5.1.7
   Phosphoenolpyruvate + UDP-N-acetyl-D-glucosamine → Phosphate + UDP-N-acetyl-3-O-(1-carboxyvinyl)-D-glucosamine  (cytosol)
   Genes: k141_231_7 or k141_272_68
   Rhea 18681, 18682; KEGG R00660; MetaNetX MNXR105032

23. UDP-N-acetylenolpyruvoylglucosamine reductase (UAPGR), EC 1.3.1.98
   H+ + NADPH + UDP-N-acetyl-3-O-(1-carboxyvinyl)-D-glucosamine → NADP+ + UDP-N-acetylmuramate  (cytosol)
   Genes: k141_226_16
   Rhea 12248, 12249; KEGG R03192; MetaNetX MNXR141027

24. UDP-N-acetylmuramoyl-L-alanine synthetase (UAMAS), EC 6.3.2.8
   L-Alanine + ATP + UDP-N-acetylmuramate → ADP + H+ + Phosphate + UDP-N-acetylmuramoyl-L-alanine  (cytosol)
   Genes: k141_272_38
   Rhea 23372, 23373; KEGG R03193; MetaNetX MNXR141024

25. UDP-N-acetylmuramoyl-L-alanyl-D-glutamate synthetase (UAMAGS), EC 6.3.2.9
   ATP + D-Glutamate + UDP-N-acetylmuramoyl-L-alanine → ADP + H+ + Phosphate + UDP-N-acetylmuramoyl-L-alanyl-D-glutamate  (cytosol)
   Genes: k141_273_31
   Rhea 16429, 16430; KEGG R02783; MetaNetX MNXR105038

26. UDP-N-acetylmuramoyl-L-alanyl-D-glutamyl-meso-2,6-diaminopimelate synthetase (UAAGDS), EC 6.3.2.13
   Meso-2,6-Diaminoheptanedioate + ATP + UDP-N-acetylmuramoyl-L-alanyl-D-glutamate → ADP + H+ + Phosphate + UDP-N-acetylmuramoyl-L-alanyl-D-gamma-glutamyl-meso-2,6-diaminopimelate  (cytosol)
   Genes: k141_133_15 or k141_272_64
   MetaNetX MNXR105013

27. UTP-glucose-1-phosphate uridylyltransferase (irreversible) (GALUi), EC 2.7.7.64, 2.7.7.9
   D-Glucose 1-phosphate + H+ + UTP → Diphosphate + UDPglucose  (cytosol)
   Genes: k141_190_1
   Rhea 19889, 19890; KEGG R00289; MetaNetX MNXR143121

28. Glutamine-fructose-6-phosphate transaminase (GF6PTA), EC 2.6.1.16
   D-Fructose 6-phosphate + L-Glutamine → D-Glucosamine 6-phosphate + L-Glutamate  (cytosol)
   Genes: k141_250_29
   MetaNetX MNXR100107

29. Phosphoglucosamine mutase (PGAMT), EC 5.4.2.10
   D-Glucosamine 1-phosphate ⇌ D-Glucosamine 6-phosphate  (cytosol)
   Genes: k141_231_4 or k141_273_23
   Rhea 23424, 23425; KEGG R02060; MetaNetX MNXR102526

30. Glutamate racemase (GLUR), EC 5.1.1.3
   D-Glutamate ⇌ L-Glutamate  (cytosol)
   Genes: k141_237_8 or k141_62_2
   Rhea 12813, 12814; KEGG R00260; MetaNetX MNXR100288

31. Undecaprenyl-diphosphatase (UDCPDP)
   H2O + Undecaprenyl diphosphate → H+ + Phosphate + Undecaprenyl phosphate  (cytosol)
   Genes: k141_185_55 or k141_255_7
   Rhea 17069, 17070; MetaNetX MNXR105042

32. Undecaprenyl-diphosphatase (periplasm) (UDCPDPex)
   H2O + Undecaprenyl diphosphate → H+ + Phosphate + Undecaprenyl phosphate  (extracellular space)
   Genes: k141_185_55
   Rhea 17069, 17070; MetaNetX MNXR105042